Exchange and demand reactions in Thiobacillus denitrificans ATCC 25259
Subsystem of EMBL GEMs Thiobacillus denitrificans ATCC 25259, a genome-scale metabolic model of Thiobacillus denitrificans ATCC 25259. It holds 132 reactions.

Boundary reactions, extracellular space, both ways: H2O; H+; 2-Phosphoglycolate; D-Glycerate 2-phosphate; L-Leucine; L-alanine-D-glutamate-meso-2,6-diaminoheptanedioate; 3-Phospho-D-glycerate; L-Alanine; 4-Hydroxy-L-threonine; Chloride; 4-Aminobutanoate; Acetaldehyde; Acetate; Choline; Cis-Aconitate; Phosphate; Inosine; Ammonium; D-Alanine; Glycine; Allantoin; Cys-Gly; N-Acetyl-D-glucosamine(anhydrous)N-Acetylmuramic acid; D Arabinose; Fe3+; L-Lysine; Ornithine; L-Aspartate; Arsenite; Arsenate; Potassium; L-Proline; Cellobiose; Methanol; Butyrate (n-C4:0); Benzoate; Calcium; 1,5-Diaminopentane; Choline sulfate; Citrate; Magnesium; Mn2+; Co2+; Zinc; Succinate; Formate; Cold adapted KDO(2)-lipid (A); CO2; Cu2+; Cu+; Cyanate; O2; L-Glutamate; Deoxyadenosine; DAMP; Dodecanoate (n-C12:0); DGMP; Deoxyguanosine; Deoxyribose; D-Serine; 1-deoxy-D-xylulose; D-Galacturonate; Hexadecanoate (n-C16:0); Hexadecenoate (n-C16:1); Octadecanoate (n-C18:0); Octadecenoate (n-C18:1); Tetradecanoate (n-C14:0); Ethanolamine; Ethanol; H2; Fe2+; Enterochelin; Fe-enterobactin; Formamide; D-Fructose; D-Galactarate; Reduced glutathione; D-Glucuronate; Glycerol; Guanine; Hydrogen sulfide; 4-Hydroxyphenylacetate; Hypoxanthine; Isocitrate; L-Isoleucine; IMP; Indole; KDO(2)-lipid IV(A); KDO(2)-lipid (A); Maltohexaose; D-Mannose 6-phosphate; Melibiose; Molybdate; Nitrous oxide; NMN; Nitrite; UMP; N Ribosylnicotinamide C11H15N2O5; Nitrate; Nitric oxide; Uridine; Oxaloacetate; Undecaprenyl diphosphate galactose-rhamnose-mannose-abequose-acetyl; Phenylacetic acid; L-Prolinylglycine; Putrescine; Pyruvate; Sulfate; L-Valine; Raffinose; Spermidine; Urea; Salmochelin-S2-Fe-III; Salmochelin-S4-Fe-III; Salmochelin-S4; Salmochelin-SX; Sulfur; D-tartrate; Tetrathionate; Toluene; Thiosulfate; Tetradecenoate (n-C14:1); Xanthosine 5'-phosphate; Xanthosine.
Boundary reactions, cytosol, leaves the system: 2-Octaprenyl-6-hydroxyphenol; P-Cresol; 4-Hydroxy-benzyl alcohol; 5'-deoxyribose; Bis-molybdopterin guanine dinucleotide; Heme O; Lipoate (protein bound); Siroheme.